Fatty acid oxidation in Streptococcus mitis 11 5
Subsystem of AGORA2 Streptococcus mitis 11 5, a genome-scale metabolic model of Streptococcus mitis 11 5, version 2.01. It holds 3 reactions and 4 genes.

1. O-Acylcarnitine acylhydrolase
   H2O + O-Acylcarnitine <-> R total + L-Carnitine + H+  (cytosol)
   Genes: D064_RS16265

2. Acetyl Coenzyme A Acp Transacylase, EC 2.3.1.38
   acyl carrier protein + Acetyl-CoA <-> Acetyl-ACP + CoA  (cytosol)
   Genes: unknown gene and D064_RS17015

3. Palmitoyl-CoA:retinol O-acyltransferase
   O2 + Palmitoyl-CoA (n-C16:0CoA) + All-trans-Retinol -> Retinyl Palmitate + CoA + H2O  (cytosol)
   Genes: D064_RS11365 or pta